A KEGG organism pathway
Organism: Nostoc sp. NIES-3756 (Prokaryotes > Bacteria > Cyanobacteriota > Nostoc)
Derived from the reference map by orthology, which does not show that the pathway is active here.

Reaction sequence 1
1. Triacylglycerol => 1,2-Diacyl-sn-glycerol. Triacylglycerol + H2O <=> 1,2-Diacyl-sn-glycerol + Fatty acid (R02250, EC 3.1.1.3). Catalysed by triacylglycerol lipase: NOS3756_39950.
2. 1,2-Diacyl-sn-glycerol => 1-Acylglycerol. 1,2-Diacyl-sn-glycerol + H2O <=> 1-Acylglycerol + Fatty acid (R02687, EC 3.1.1.3). Catalysed by triacylglycerol lipase: NOS3756_39950.
3. 1-Acylglycerol => Glycerol. 1-Acylglycerol + H2O <=> Glycerol + Fatty acid (R01351, EC 3.1.1.23). Catalysed by acylglycerol lipase: NOS3756_32600.

Reaction sequence 2
1. D-Glucose 1-phosphate => UDP-glucose. UTP + D-Glucose 1-phosphate <=> Diphosphate + UDP-glucose (R00289, EC 2.7.7.9). Catalysed by UTP---glucose-1-phosphate uridylyltransferase: NOS3756_46210.
2. UDP-glucose => UDP-6-sulfoquinovose. UDP-glucose + Sulfite <=> UDP-6-sulfoquinovose + H2O (R05775, EC 3.13.1.1). Catalysed by UDP-sulfoquinovose synthase: NOS3756_03160.
3. UDP-6-sulfoquinovose + 1,2-Diacyl-sn-glycerol => Sulfoquinovosyldiacylglycerol. UDP-6-sulfoquinovose + 1,2-Diacyl-sn-glycerol <=> Sulfoquinovosyldiacylglycerol + UDP (R06867). Catalysed by sulfoquinovosyltransferase: NOS3756_03170.

Reaction sequence 3 (genes listed for only part of it)
1. sn-Glycerol 3-phosphate => 1-Acyl-sn-glycerol 3-phosphate. Reaction R00851. No gene is listed for this step.
2. 1-Acyl-sn-glycerol 3-phosphate => Phosphatidate. Phosphatidate + CoA <=> 1-Acyl-sn-glycerol 3-phosphate + Acyl-CoA (R02241, EC 2.3.1.51). Catalysed by 1-acyl-sn-glycerol-3-phosphate acyltransferase: NOS3756_18560.
3. Phosphatidate => 1,2-Diacyl-sn-glycerol. Reaction R02239. No gene is listed for this step.
4. 1,2-Diacyl-sn-glycerol => Triacylglycerol. Triacylglycerol + CoA <=> 1,2-Diacyl-sn-glycerol + Acyl-CoA (R02251, EC 2.3.1.20). Catalysed by diacylglycerol/phytol O-acyltransferase: NOS3756_14420, NOS3756_48160.

Further reactions
- Glycerol => sn-Glycerol 3-phosphate. ATP + Glycerol <=> ADP + sn-Glycerol 3-phosphate (R00847, EC 2.7.1.30). Catalysed by glycerol kinase: NOS3756_15590.
- Acyl phosphate + sn-Glycerol 3-phosphate => 1-Acyl-sn-glycerol 3-phosphate. Acyl phosphate + sn-Glycerol 3-phosphate <=> 1-Acyl-sn-glycerol 3-phosphate + Orthophosphate (R12241, EC 2.3.1.275). Catalysed by acyl phosphate:glycerol-3-phosphate acyltransferase: NOS3756_09840.
- 1,2-Diacyl-sn-glycerol => Phosphatidate. ATP + 1,2-Diacyl-sn-glycerol <=> ADP + Phosphatidate (R02240, EC 2.7.1.107). Catalysed by diacylglycerol kinase (ATP): NOS3756_30410.
- 1,2-Diacyl-sn-glycerol => 3-D-Glucosyl-1,2-diacylglycerol. UDP-glucose + 1,2-Diacyl-sn-glycerol <=> UDP + 3-D-Glucosyl-1,2-diacylglycerol (R02689, EC 2.4.1.336). Catalysed by 1,2-diacylglycerol 3-beta-glucosyltransferase: NOS3756_09610.
- 3-D-Glucosyl-1,2-diacylglycerol <=> 1,2-Diacyl-3-beta-D-galactosyl-sn-glycerol (R11080, EC 5.1.3.34). Catalysed by monoglucosyldiacylglycerol epimerase: NOS3756_03340.
- Glycerone => Glycerone phosphate. Phosphoenolpyruvate + Glycerone <=> Pyruvate + Glycerone phosphate (R01012, EC 2.7.1.121). Catalysed by phosphoenolpyruvate---glycerone phosphotransferase subunit DhaK: NOS3756_20060; phosphoenolpyruvate---glycerone phosphotransferase subunit DhaL: NOS3756_20070.
- D-Glyceraldehyde <=> D-Glycerate. D-Glyceraldehyde + NAD+ + H2O <=> D-Glycerate + NADH + H+ (R01752, EC 1.2.1.3). Catalysed by aldehyde dehydrogenase (NAD+): NOS3756_31890, NOS3756_42560.
- D-Glycerate => 3-Phospho-D-glycerate. ATP + D-Glycerate <=> ADP + 3-Phospho-D-glycerate (R01514, EC 2.7.1.31). Catalysed by D-glycerate 3-kinase: NOS3756_01680.
- D-Glycerate => 2-Phospho-D-glycerate. D-Glycerate + ATP <=> 2-Phospho-D-glycerate + ADP (R08572, EC 2.7.1.165). Catalysed by glycerate 2-kinase: NOS3756_29370.
- Acyl-[acyl-carrier protein] => Acyl phosphate. Acyl-[acyl-carrier protein] + Orthophosphate <=> Acyl phosphate + Acyl-carrier protein (R12240, EC 2.3.1.274). Catalysed by phosphate acyltransferase: plsX (NOS3756_18530).

The pathway described above: Glycerolipid metabolism - Nostoc sp. NIES-3756
KEGG pathway non00561
Class: Metabolism > Lipid metabolism

Modules complete in this genome
- Acylglycerol degradation (M00098)
- Sulfoquinovosyldiacylglycerol (SQDG) biosynthesis, glucose-1P => SQDG (M01048)
